One subsystem of Model Exported from COBRA Toolbox (emilpaulitz/PCM), a genome-scale metabolic model of an organism or community that the file does not name: 5 reactions and 5 genes.

- 2 Pyruvate + H+, proton → CO2, carbon dioxide + 2-Acetolactate in the chloroplast. pyruvate:pyruvate acetaldehydetransferase (decarboxylating); (EC 2.2.1.6), encoded by LOC100828918 or LOC100838649.
- NADH + CO2, carbon dioxide + 2 H+, proton + 2-Oxobutanoate ⇌ NAD+ + D-erythro-3-Methylmalate in the chloroplast. (2R,3S)-3-methylmalate:NAD+ oxidoreductase (EC 1.1.1.85), encoded by LOC100835182.
- (R)-2-Methylmalate → H2O, water + 2-Methylmaleate in the chloroplast. (R)-2-methylmalate hydro-lyase (2-methylmaleate-forming) (EC 4.2.1.35), encoded by lcl_NC_016133.3_prot_XP_003570011.1_7040 or lcl_NC_016133.3_prot_XP_003573828.1_338. Evidence and GPR from Uniprot or BRENDA
- H2O, water + 2-Methylmaleate → D-erythro-3-Methylmalate in the chloroplast. 2-methylmaleate hydratase; (EC 4.2.1.35), encoded by lcl_NC_016133.3_prot_XP_003570011.1_7040 or lcl_NC_016133.3_prot_XP_003573828.1_338. Evidence and GPR from Uniprot or BRENDA
- H2O, water + Pyruvate + [FA0705] CoA 2:0 [Acetyl coenzyme A] + H+, proton → CoA + (R)-2-Methylmalate in the chloroplast. rxn05109 (EC 2.3.3.21), encoded by unknown gene. Evidence and GPR from Uniprot or BRENDA

Genes: LOC100828918, LOC100838649, LOC100835182, lcl_NC_016133.3_prot_XP_003570011.1_7040, lcl_NC_016133.3_prot_XP_003573828.1_338

Subsystem: C5-Branched dibasic acid metabolism